A KEGG organism pathway
Organism: Pseudomonas sp. ML2-2023-3 (Prokaryotes > Bacteria > other Gammaproteobacteria > Pseudomonas)
Projected from a reference pathway through KEGG orthologs, so not all of it need apply to this organism.
Only part of this genome's gene assignments is listed here.

## Reactions
- Homogentisate => 4-Maleylacetoacetate. Homogentisate + Oxygen <=> 4-Maleylacetoacetate (R02519, EC 1.13.11.5). Catalysed by homogentisate 1,2-dioxygenase: hmgA (V6P94_22925).
- 4-Maleylacetoacetate <=> 4-Fumarylacetoacetate (R03181, EC 5.2.1.2). Catalysed by maleylacetoacetate isomerase: maiA (V6P94_22915).
- 4-Fumarylacetoacetate => Fumarate + Acetoacetate. Acetoacetate + Fumarate <=> 4-Fumarylacetoacetate + H2O (R01364, EC 3.7.1.2). Catalysed by fumarylacetoacetase: fahA (V6P94_22920).
- Acrylic acid => Propenoyl-CoA. Acetyl-CoA + Acrylic acid <=> Acetate + Propenoyl-CoA (R05509, EC 2.8.3.12). Catalysed by glutaconate CoA-transferase, subunit A: V6P94_08610; glutaconate CoA-transferase, subunit B: V6P94_08615.
- Lactoyl-CoA => (S)-Lactate. Lactoyl-CoA + Acetate <=> (S)-Lactate + Acetyl-CoA (R05508, EC 2.8.3.1). Catalysed by propionate CoA-transferase: V6P94_18510.

The pathway described above: Styrene degradation - Pseudomonas sp. ML2-2023-3
KEGG pathway psml00643
Class: Metabolism > Xenobiotics biodegradation and metabolism
